Transport, Outer Membrane Porin in Ruminococcus lactaris ATCC 29176
Subsystem of EMBL GEMs Ruminococcus lactaris ATCC 29176, a genome-scale metabolic model of Ruminococcus lactaris ATCC 29176. It holds 20 reactions.
The model file names no subsystems; reactions are grouped by the subsystem or pathway that their identifiers have in BiGG, VMH, KEGG or MetaCyc, so a group may be only a fragment of its pathway.

1. N-Acetyl-D-glucosamine transport via diffusion (extracellular to periplasm)
   N-Acetyl-D-glucosamine [extracellular space] ⇌ N-Acetyl-D-glucosamine [periplasm]

2. Adenine transport via diffusion (extracellular to periplasm)
   Adenine [extracellular space] ⇌ Adenine [periplasm]

3. Cadmium (Cd+2) transport via diffusion (extracellular to periplasm)
   Cadmium [extracellular space] ⇌ Cadmium [periplasm]

4. Chloride (Cl-1) transport via diffusion (extracellular to periplasm)
   Chloride [extracellular space] ⇌ Chloride [periplasm]

5. Copper (Cu+2) transport via diffusion (extracellular to periplasm)
   Cu2+ [extracellular space] ⇌ Cu2+ [periplasm]

6. Fructoselysine transporter via diffusion (extracellular)
   Fructoselysine [extracellular space] ⇌ Fructoselysine [periplasm]

7. Glycero-3-phosphoethanolamine transport via diffusion (extracellular to periplasm)
   Sn-Glycero-3-phosphoethanolamine [extracellular space] ⇌ Sn-Glycero-3-phosphoethanolamine [periplasm]

8. Beta D-galactose transport via diffusion (extracellular to periplasm)
   Beta D-Galactose [extracellular space] ⇌ Beta D-Galactose [periplasm]

9. Glucose transport via diffusion (extracellular to periplasm)
   D-Glucose [extracellular space] ⇌ D-Glucose [periplasm]

10. L-glutamate transport via diffusion (extracellular to periplasm)
   L-Glutamate [extracellular space] ⇌ L-Glutamate [periplasm]

11. H2O transport via diffusion (extracellular to periplasm)
   H2O [extracellular space] ⇌ H2O [periplasm]
   Genes: none (spontaneous)

12. Potassium transport via diffusion (extracellular to periplasm)
   Potassium [extracellular space] ⇌ Potassium [periplasm]

13. L-alanyl-L-glutamate transport via diffusion (extracellular to periplasm)
   L-alanine-L-glutamate [extracellular space] ⇌ L-alanine-L-glutamate [periplasm]

14. Nitrious oxide transport via diffusion (extracellular to periplasm)
   Nitrous oxide [extracellular space] ⇌ Nitrous oxide [periplasm]

15. Ammonia transport via diffusion (extracellular to periplasm)
   Ammonium [extracellular space] ⇌ Ammonium [periplasm]
   Genes: none (spontaneous)

16. Propionate transport via diffusion
   Propionate (n-C3:0) [extracellular space] ⇌ Propionate (n-C3:0) [periplasm]

17. Ribose transport via diffusion (extracellular to periplasm)
   D-Ribose [extracellular space] ⇌ D-Ribose [periplasm]

18. Sulfate transport via diffusion (extracellular to periplasm)
   Sulfate [extracellular space] ⇌ Sulfate [periplasm]

19. Uracil transport via diffusion (extracellular to periplasm)
   Uracil [extracellular space] ⇌ Uracil [periplasm]

20. Zinc (Zn+2) transport via diffusion (extracellular to periplasm)
   Zinc [extracellular space] ⇌ Zinc [periplasm]